Starch and sucrose metabolism in an organism or community that the file does not name
Subsystem of SRR9206042.asm1 (Gibbons-Lab/2021_microbiome_course_data), a genome-scale metabolic model of an organism or community that the file does not name. It holds 10 reactions and 11 genes.
The model file names no subsystems; reactions are grouped by the subsystem or pathway that their identifiers have in BiGG, VMH, KEGG or MetaCyc, so a group may be only a fragment of its pathway.

1. Beta-glucosidase (BGLA), EC 3.2.1.21, 3.2.1.74
   Cellobiose + H2O <-> 2 D-Glucose  (cytosol)
   Genes: k141_44_255 or k141_6_68

2. Maltose 6  phosphate glucosidase (MAL6PG), EC 3.2.1.122
   H2O + Maltose 6'-phosphate <-> D-Glucose 6-phosphate + D-Glucose  (cytosol)

3. Beta-glucoside kinase (BGLK)
   ATP + Cellobiose + H2O -> ADP + D-Glucose 6-phosphate + D-Glucose + H+  (cytosol)
   Genes: k141_44_118

4. RXN-12960 (MAK)
   ATP + Maltose <-> ADP + H+ + Alpha-maltose 1-phosphate  (cytosol)
   Genes: k141_34_26

5. Maltosyltransferase  4 units specific (MALTT)
   2 Alpha-maltose 1-phosphate -> Glycogen 4 units linear glucan + 2 Phosphate  (cytosol)

6. 1 4 alpha glucan branching enzyme  glyg4n   bglyg4n (GLBRAN3)
   Glycogen 4 units linear glucan -> Branching glycogen 4 units  (cytosol)

7. Glycogen debranching enzyme  bglyg4n   glyg4n (GLDBRAN3)
   Branching glycogen 4 units -> Glycogen 4 units linear glucan  (cytosol)
   Genes: k141_64_286

8. Isoamylase (ISOAML)
   Branching glycogen 4 units + H2O -> Maltotetraose  (cytosol)
   Genes: k141_64_286

9. Alpha glucosidase (MALT), EC 3.2.1.20
   H2O + Maltose -> 2 D-Glucose  (cytosol)
   Genes: k141_32_139 or k141_34_18 or k141_34_26 or k141_34_27 or k141_34_28 or k141_42_184

10. MNXR86162 (PEPA)
   Maltose + Phosphate -> H2O + Maltose 6'-phosphate  (cytosol)
   Genes: k141_63_43